Valine, leucine, and isoleucine metabolism in Fusobacterium periodonticum 2 1 31
Subsystem of EMBL GEMs Fusobacterium periodonticum 2 1 31, a genome-scale metabolic model of Fusobacterium periodonticum 2 1 31. It holds 15 reactions and 10 genes.
The model file names no subsystems; reactions are grouped by the subsystem or pathway that their identifiers have in BiGG, VMH, KEGG or MetaCyc, so a group may be only a fragment of its pathway.

- H+ + 2 Pyruvate → (S)-2-Acetolactate + CO2 in the cytosol. Acetolactate synthase (EC 2.2.1.6), encoded by WP_005965174.1 and WP_005965176.1.
- (R)-2,3-Dihydroxy-3-methylbutanoate + Nicotinamide adenine dinucleotide phosphate ⇌ (S)-2-Acetolactate + H+ + Nicotinamide adenine dinucleotide phosphate - reduced in the cytosol. Ketol-acid reductoisomerase (2,3-dihydroxy-3-methylbutanoate) (EC 1.1.1.86), encoded by WP_008794797.1.
- (R)-2,3-Dihydroxy-3-methylbutanoate → 3-Methyl-2-oxobutanoate + H2O in the cytosol. Dihydroxy-acid dehydratase (2,3-dihydroxy-3-methylbutanoate) (EC 4.2.1.9), encoded by WP_005965170.1.
- 3-Methyl-2-oxobutanoate + Acetyl-CoA + H2O → 3-Carboxy-3-hydroxy-4-methylpentanoate + Coenzyme A + H+ in the cytosol. 2-isopropylmalate synthase (EC 2.3.3.13), no gene assigned.
- 2-Isopropylmaleate + H2O ⇌ 3-Carboxy-3-hydroxy-4-methylpentanoate in the cytosol. 2-isopropylmalate hydratase (EC 4.2.1.33), encoded by WP_005965181.1 and WP_005965182.1.
- 2-Oxoglutarate + L-Valine ⇌ 3-Methyl-2-oxobutanoate + L-Glutamate in the cytosol. Valine transaminase (EC 2.6.1.6), encoded by WP_008794370.1.
- 2-Oxoglutarate + L-Isoleucine ⇌ (S)-3-Methyl-2-oxopentanoate + L-Glutamate in the cytosol. Isoleucine transaminase (EC 2.6.1.42), encoded by WP_008794370.1.
- 4-Methyl-2-oxopentanoate + L-Glutamate → 2-Oxoglutarate + L-Leucine in the cytosol. Leucine transaminase (irreversible) (EC 2.6.1.67), encoded by WP_008794370.1.
- 3-Carboxy-2-hydroxy-4-methylpentanoate + Nicotinamide adenine dinucleotide → 3-Carboxy-4-methyl-2-oxopentanoate + H+ + Nicotinamide adenine dinucleotide - reduced in the cytosol. 3-isopropylmalate dehydrogenase (EC 1.1.1.85), encoded by WP_008794799.1.
- 3-Carboxy-4-methyl-2-oxopentanoate + H+ → 4-Methyl-2-oxopentanoate + CO2 in the cytosol. 2-Oxo-4-methyl-3-carboxypentanoate decarboxylation (EC 1.1.1.85), spontaneous (no gene).
- 3-Carboxy-2-hydroxy-4-methylpentanoate ⇌ 2-Isopropylmaleate + H2O in the cytosol. 3-isopropylmalate dehydratase (EC 4.2.1.33), encoded by WP_005965181.1 and WP_005965182.1.
- L-Threonine → 2-Oxobutanoate + Ammonium in the cytosol. L-threonine deaminase (EC 4.3.1.19), encoded by WP_008794124.1 or WP_008794803.1.
- 2-Oxobutanoate + H+ + Pyruvate → (S)-2-Aceto-2-hydroxybutanoate + CO2 in the cytosol. 2-aceto-2-hydroxybutanoate synthase (EC 2.2.1.6), encoded by WP_005965174.1 and WP_005965176.1.
- (S)-2-Aceto-2-hydroxybutanoate + H+ + Nicotinamide adenine dinucleotide phosphate - reduced ⇌ (R)-2,3-Dihydroxy-3-methylpentanoate + Nicotinamide adenine dinucleotide phosphate in the cytosol. Ketol-acid reductoisomerase (2-Acetolactate) (EC 1.1.1.86), encoded by WP_008794797.1.
- (R)-2,3-Dihydroxy-3-methylpentanoate → (S)-3-Methyl-2-oxopentanoate + H2O in the cytosol. Dihydroxy-acid dehydratase (2,3-dihydroxy-3-methylpentanoate) (EC 4.2.1.9), encoded by WP_005965170.1.